Organism: Homo sapiens
Category: Metabolic

Description
A triglyceride (TG, triacylglycerol, TAG, or triacylglyceride) is an ester derived from glycerol and three fatty acids. Triglycerides are the main constituents of body fat in humans and other animals, as well as vegetable fat. They are also present in the blood to enable the bidirectional transference of adipose fat and blood glucose from the liver, and are a major component of human skin oils. (Wikipedia) De novo biosynthesis of triglycerides is also known as the phosphatidic acid pathway, and it is mainly associated with the liver and adipose tissue. All membrane-localized enzymes are coloured dark green in the image. First, dihydroxyacetone phosphate (or glycerone phosphate) from glycolysis is used by the cytosolic enzyme glycerol-3-phosphate dehydrogenase [NAD(+)] to synthesize sn-glycerol 3-phosphate. Second, the mitochondrial outer membrane enzyme glycerol-3-phosphate acyltransferase esterifies an acyl-group to the sn-1 position of sn-glycerol 3-phosphate to form 1-acyl-sn-glycerol 3-phosphate (lysophosphatidic acid or LPA). The next three steps are localized to the endoplasmic reticulum membrane. The enzyme 1-acyl-sn-glycerol-3-phosphate acyltransferase converts LPA into phosphatidic acid (1,2-diacyl-sn-glycerol 3-phosphate) by esterifying an acyl-group to the sn-2 position of the glycerol backbone. Next, magnesium-dependent phosphatidate phosphatase catalyzes the conversion of phosphatidic acid into diacylglycerol. Last, the enzyme diacylglycerol O-acyltransferase synthesizes triacylglycerol from diacylglycerol and a fatty acyl-CoA.

Reactions
1. NADH + Dihydroxyacetone phosphate + Hydrogen Ion => NAD + Glycerol 3-phosphate; catalysed by Glycerol-3-phosphate dehydrogenase [NAD(+)], cytoplasmic (GPD1)
2. Glycerol 3-phosphate + Erucoyl-CoA => Coenzyme A + LPA(22:1(13Z)/0:0); catalysed by Glycerol-3-phosphate acyltransferase 1, mitochondrial (GPAM)
3. LPA(22:1(13Z)/0:0) + Docosadienoyl-CoA => Coenzyme A + PA(22:1(13Z)/22:2(13Z,16Z)); catalysed by 1-acyl-sn-glycerol-3-phosphate acyltransferase alpha (AGPAT1)
4. Water + PA(22:1(13Z)/22:2(13Z,16Z)) => DG(22:1(13Z)/22:2(13Z,16Z)/0:0) + Phosphate; catalysed by Phosphatidate phosphatase LPIN1 (LPIN1)
5. DG(22:1(13Z)/22:2(13Z,16Z)/0:0) + Eicosadienoyl-CoA => Coenzyme A + TG(22:1(13Z)/22:2(13Z,16Z)/20:2(11Z,14Z)); catalysed by Diacylglycerol O-acyltransferase 1 (DGAT1)

Linked pathways
Glycolysis via Dihydroxyacetone phosphate

Proteins
Glycerol-3-phosphate acyltransferase 1, mitochondrial (GPAM, Q9HCL2); Glycerol-3-phosphate dehydrogenase [NAD(+)], cytoplasmic (GPD1, P21695); 1-acyl-sn-glycerol-3-phosphate acyltransferase alpha (AGPAT1, Q99943); Diacylglycerol O-acyltransferase 1 (DGAT1, O75907); Phosphatidate phosphatase LPIN1 (LPIN1, Q14693)

Metabolites
Coenzyme A; DG(22:1(13Z)/22:2(13Z,16Z)/0:0); Dihydroxyacetone phosphate; Docosadienoyl-CoA; Eicosadienoyl-CoA; Erucoyl-CoA; Glycerol 3-phosphate; Hydrogen Ion; LPA(22:1(13Z)/0:0); NAD; NADH; PA(22:1(13Z)/22:2(13Z,16Z)); Phosphate; TG(22:1(13Z)/22:2(13Z,16Z)/20:2(11Z,14Z)); Water

References
PMID 18238778, PMID 21873652, PMID 16214399, PMID 8944226, PMID 24549054, PMID 7772607, PMID 14702039, PMID 17974005

Pathway: De Novo Triacylglycerol Biosynthesis TG(22:1(13Z)/22:2(13Z,16Z)/20:2(11Z,14Z)) (SMP0036899, PW037801)